Phenylalanine metabolism in Escherichia coli SEPT362
Subsystem of AGORA2 Escherichia coli SEPT362, a genome-scale metabolic model of Escherichia coli SEPT362, version 2.01. It holds 26 reactions and 28 genes.

1. 3-hydroxycinnamate hydroxylase (3HCINNMH), EC 1.14.13.-
   3-hydroxycinnamic acid + H+ + NADH + O2 => 2,3-dihydroxicinnamic acid + H2O + NAD+  (cytosol)
   Genes: A364_RS22545
   MetaNetX MNXR156

2. 3-(3-hydroxy-phenyl)propionate hydroxylase (3HPPPNH), EC 1.14.13.-
   3-(3-hydroxy-phenyl)propionate + H+ + NADH + O2 => 3-(2,3-Dihydroxyphenyl)propanoate + H2O + NAD+  (cytosol)
   Genes: A364_RS22545
   MetaNetX MNXR162

3. Cinnamate dioxygenase (CINNDO), EC 1.14.12.19, 1.14.12.-
   trans-Cinnamate + H+ + NADH + O2 => cis-3-(3-carboxyethenyl)-3,5-cyclohexadiene-1,2-diol + NAD+  (cytosol)
   Genes: A364_RS12240 or A364_RS12235
   MetaNetX MNXR1169

4. 2,3-dihydroxycinnamate dehydrogenase (DHCIND), EC 1.3.1.87
   cis-3-(3-carboxyethenyl)-3,5-cyclohexadiene-1,2-diol + NAD+ => 2,3-dihydroxicinnamic acid + H+ + NADH  (cytosol)
   Genes: A364_RS12225
   MetaNetX MNXR1546

5. 3-deoxy-D-arabino-heptulosonate 7-phosphate synthetase (DDPA), EC 4.1.2.15
   D-Erythrose 4-phosphate + H2O + Phosphoenolpyruvate => 2-Dehydro-3-deoxy-D-arabino-heptonate 7-phosphate + phosphate  (cytosol)
   Genes: unknown gene and (A364_RS16250 or A364_RS01030 or A364_RS20845 or A364_RS11940) and unknown gene
   MetaNetX MNXR1486

6. 3-dehydroquinate synthase (DHQS), EC 4.2.3.4
   2-Dehydro-3-deoxy-D-arabino-heptonate 7-phosphate => 3-Dehydroquinate + phosphate  (cytosol)
   Genes: A364_RS07775
   MetaNetX MNXR1594

7. 3-dehydroquinate dehydratase, irreversible (DHQTi), EC 4.2.1.10
   3-Dehydroquinate => 3-Dehydroshikimate + H2O  (cytosol)
   Genes: A364_RS16305
   MetaNetX MNXR55233

8. shikimate dehydrogenase (SHK3Dr), EC 1.1.1.25
   3-Dehydroshikimate + H+ + NADPH <=> NADP+ + Shikimate  (cytosol)
   Genes: A364_RS08290 or A364_RS16310
   MetaNetX MNXR55917

9. shikimate kinase (SHKK), EC 2.7.1.71
   ATP + Shikimate => ADP + H+ + Shikimate 5-phosphate  (cytosol)
   Genes: 1196033.3.3589_1.peg
   MetaNetX MNXR4842

10. 3-phosphoshikimate 1-carboxyvinyltransferase (PSCVT), EC 2.5.1.19
   Phosphoenolpyruvate + Shikimate 5-phosphate <=> 5-O-(1-Carboxyvinyl)-3-phosphoshikimate + phosphate  (cytosol)
   Genes: 1196033.3.1105_6.peg
   MetaNetX MNXR4464

11. chorismate synthase (CHORS), EC 4.2.3.5
   5-O-(1-Carboxyvinyl)-3-phosphoshikimate => chorismate + phosphate  (cytosol)
   Genes: 1196033.3.2468.peg
   MetaNetX MNXR1160

12. chorismate mutase (CHORM), EC 5.4.99.5
   chorismate => Prephenate  (cytosol)
   Genes: 1196033.3.2710_10_13.peg or 1196033.3.2711_10_23.peg
   MetaNetX MNXR1159

13. L-arogenate:2-oxoglutarate aminotransferase (LARGNAT), EC 2.6.1.57
   L-Arogenate + Oxaloacetate <=> L-aspartate + Prephenate  (cytosol)
   Genes: 1196033.3.1125_21.peg or 1196033.3.1581_21.peg or 1196033.3.2162_20.peg or 1196033.3.4332_16.peg or 1196033.3.72_21.peg
   MetaNetX MNXR8691

14. prephenate dehydratase (PPNDH), EC 4.2.1.51
   H+ + Prephenate => CO2 + H2O + keto-phenylpyruvate  (cytosol)
   Genes: 1196033.3.2710_10_13.peg
   MetaNetX MNXR4404

15. Phenylalanine Transaminase (PHETA1), EC 2.6.1.1, 2.6.1.42, 2.6.1.5, 2.6.1.57, 2.6.1.58, 2.6.1.9
   2-Oxoglutarate + L-phenylalanine <=> L-glutamate + keto-phenylpyruvate  (cytosol)
   Genes: 1196033.3.1125_21.peg or 1196033.3.1581_21.peg or 1196033.3.2162_20.peg or 1196033.3.4332_16.peg or 1196033.3.72_21.peg
   Rhea 25155; KEGG R00694; MetaNetX MNXR102631

16. Phenylpyruvate:Oxygen Oxidoreductase (Hydroxylating, Decarboxylating) (PPOR), EC 1.13.11.27
   O2 + keto-phenylpyruvate => 2-Hydroxyphenylacetate + CO2  (cytosol)
   Genes: A364_RS03435
   Rhea 31110; KEGG R01372; MetaNetX MNXR103126

17. 2-hydroxy-6-ketonona-2,4-dienedioic acid hydrolase (HKNDDH), EC 3.7.1.-
   H2O + 2-Hydroxy-6-oxonona-2,4-diene-1,9-dioate => H+ + 2-Oxopent-4-enoate + Succinate  (cytosol)
   Genes: A364_RS22535
   MetaNetX MNXR71753

18. 2-oxopent-4-enoate hydratase (OP4ENH), EC 4.2.1.80
   H2O + 2-Oxopent-4-enoate => 4-Hydroxy-2-oxopentanoate  (cytosol)
   Genes: A364_RS22530
   MetaNetX MNXR69594

19. 4-hydroxy-2-oxopentanoate aldolase (HOPNTAL), EC 4.1.3.39
   4-Hydroxy-2-oxopentanoate => Acetaldehyde + Pyruvate  (cytosol)
   Genes: A364_RS22520
   MetaNetX MNXR2997

20. 2-hydroxy-6-ketononotrienedioate hydrolase (HKNTDH), EC 3.7.1.14
   H2O + 2-hydroxy-6-ketononatrienedioate => Fumarate + H+ + 2-Oxopent-4-enoate  (cytosol)
   Genes: A364_RS22535
   MetaNetX MNXR79300

21. Melilotate 3-monooxygenase (MELTOX), EC 1.14.13.4
   H+ + Melilotate + NADH + O2 => 3-(2,3-Dihydroxyphenyl)propanoate + H2O + NAD+  (cytosol)
   Genes: A364_RS22545
   MetaNetX MNXR7422

22. Phenylacetate Coenzyme A Ligase (PACCOAL), EC 6.2.1.30
   ATP + CoA + phenylacetate => AMP + phenylacetyl-CoA(4-) + Diphosphate  (cytosol)
   Rhea 20959; KEGG R02539; MetaNetX MNXR102315

23. predicted multicomponent oxygenase/reductase subunit for phenylacetic acid degradation (PHACOAO), EC 1.14.13.149
   H2O + O2 + phenylacetyl-CoA(4-) => cis-dihydrodiol derivative of phenylacetyl-CoA  (cytosol)

24. Beta-ketoadipyl-CoA thiolase (KACOAT2), EC 2.3.1.16
   CoA + cis-dihydrodiol derivative of phenylacetyl-CoA + H2O => Acetyl-CoA + 3-hydroxyadipyl-CoA  (cytosol)

25. Phenylpropanoate Dioxygenase (PPPNDO), EC 1.14.12.19
   H+ + NADH + O2 + Phenylpropanoate => cis-3-(3-carboxyethyl)-3,5-cyclohexadiene-1,2-diol + NAD+  (cytosol)
   Genes: A364_RS12240 or A364_RS12235 or (A364_RS12230 and A364_RS12220)
   MetaNetX MNXR4410

26. 2,3-dihydroxyphenylpropionate dehydrogenase (DHPPD), EC 1.3.1.87
   cis-3-(3-carboxyethyl)-3,5-cyclohexadiene-1,2-diol + NAD+ => 3-(2,3-Dihydroxyphenyl)propanoate + H+ + NADH  (cytosol)
   Genes: A364_RS12225
   MetaNetX MNXR1582

Genes: A364_RS22545, 1196033.3.2710_10_13.peg, 1196033.3.2711_10_23.peg, 1196033.3.2468.peg, A364_RS12240, A364_RS12235, A364_RS16250, A364_RS01030, A364_RS20845, A364_RS11940, A364_RS12225, A364_RS07775, A364_RS16305, A364_RS22535, A364_RS22520, 1196033.3.1125_21.peg, 1196033.3.1581_21.peg, 1196033.3.2162_20.peg, 1196033.3.4332_16.peg, 1196033.3.72_21.peg, A364_RS22530, A364_RS03435, A364_RS12230, A364_RS12220, 1196033.3.1105_6.peg, A364_RS08290, A364_RS16310, 1196033.3.3589_1.peg